Cardiolipin Biosynthesis CL(a-13:0/i-13:0/i-22:0/i-19:0)[rac] (SMP0380168, PW387731)

Organism: Homo sapiens
Category: Metabolite Pathway / Metabolic

Summary
Cardiolipin (CL) is an important component of the inner mitochondrial membrane where it constitutes about 20% of the total lipid composition. It is essential for the optimal function of numerous enzymes that are involved in mitochondrial energy metabolism (Wikipedia). Cardiolipin biosynthesis occurs mainly in the mitochondria, but there also exists an alternative synthesis route for CDP-diacylglycerol that takes place in the endoplasmic reticulum. This second route may supplement this pathway. All membrane-localized enzymes are coloured dark green in the image. First, dihydroxyacetone phosphate (or glycerone phosphate) from glycolysis is used by the cytosolic enzyme glycerol-3-phosphate dehydrogenase [NAD(+)] to synthesize sn-glycerol 3-phosphate. Second, the mitochondrial outer membrane enzyme glycerol-3-phosphate acyltransferase esterifies an acyl-group to the sn-1 position of sn-glycerol 3-phosphate to form 1-acyl-sn-glycerol 3-phosphate (lysophosphatidic acid or LPA). Third, the enzyme 1-acyl-sn-glycerol-3-phosphate acyltransferase converts LPA into phosphatidic acid (PA or 1,2-diacyl-sn-glycerol 3-phosphate) by esterifying an acyl-group to the sn-2 position of the glycerol backbone. PA is then transferred to the inner mitochondrial membrane to continue cardiolipin synthesis. Fourth, magnesium-dependent phosphatidate cytidylyltransferase catalyzes the conversion of PA into CDP-diacylglycerol. Fifth, CDP-diacylglycerol--glycerol-3-phosphate 3-phosphatidyltransferase synthesizes phosphatidylglycerophosphate (PGP). Sixth, phosphatidylglycerophosphatase and protein-tyrosine phosphatase dephosphorylates PGP to form phosphatidylglycerol (PG). Last, cardiolipin synthase catalyzes the synthesis of cardiolipin by transferring a phosphatidyl group from a second CDP-diacylglycerol to PG. It requires a divalent metal cation cofactor.

Proteins
Glycerol-3-phosphate dehydrogenase [NAD(+)], cytoplasmic (GPD1, P21695); 1-Acyl-sn-glycerol-3-phosphate acyltransferase epsilon (AGPAT5, Q9NUQ2); Phosphatidate cytidylyltransferase 2 (CDS2, O95674); CDP-diacylglycerol--glycerol-3-phosphate 3-phosphatidyltransferase, mitochondrial (PGS1, Q32NB8); Phosphatidylglycerophosphatase and protein-tyrosine phosphatase 1 (PTPMT1, Q8WUK0); Cardiolipin synthase (CRLS1, Q9UJA2); Glycerol-3-phosphate acyltransferase

Genes in the diagram
GPAM

Metabolites
Anteisotridecanoyl-CoA; CDP-DG(a-13:0/i-13:0); CDP-DG(i-22:0/i-19:0); Coenzyme A; Cytidine monophosphate; Cytidine triphosphate; Dihydroxyacetone phosphate; Glycerol 3-phosphate; Hydrogen Ion; Isotridecanoyl-CoA; LysoPA(a-13:0/0:0); NAD; NADH; PA(a-13:0/i-13:0); PG(16:0/16:0); PGP(a-13:0/i-13:0); Phosphate; Pyrophosphate; Water

Reactions among these elements
1. Dihydroxyacetone phosphate + NADH => Glycerol 3-phosphate + NAD; enzyme: Glycerol-3-phosphate dehydrogenase [NAD(+)], cytoplasmic (GPD1)
2. Anteisotridecanoyl-CoA + Glycerol 3-phosphate => Coenzyme A + LysoPA(a-13:0/0:0); enzyme: Glycerol-3-phosphate acyltransferase (GPAM)
3. LysoPA(a-13:0/0:0) + Isotridecanoyl-CoA => PA(a-13:0/i-13:0) + Coenzyme A; enzyme: 1-Acyl-sn-glycerol-3-phosphate acyltransferase epsilon (AGPAT5)
4. Cytidine triphosphate + PA(a-13:0/i-13:0) => Pyrophosphate + CDP-DG(a-13:0/i-13:0); enzyme: Phosphatidate cytidylyltransferase 2 (CDS2)
5. CDP-DG(a-13:0/i-13:0) + Glycerol 3-phosphate => PGP(a-13:0/i-13:0) + Cytidine monophosphate; enzyme: CDP-diacylglycerol--glycerol-3-phosphate 3-phosphatidyltransferase, mitochondrial (PGS1)

References
PMID 16678169, PMID 21173190, PMID 22409430, PMID 16460752, PMID 24549054, PMID 7772607, PMID 14702039, PMID 17974005